AGORA2 Bacillus cereus VD214: Inositol phosphate metabolism
Organism: Bacillus cereus VD214
4 reactions and 2 genes.

reaction | equation | compartment | EC | gene rule | PMID
Myo-Inositol 1-Phosphatase | H2O + 1D-myo-inositol 1-phosphate(2-) → myo-inositol + phosphate | cytosol | 3.1.3.25 | IKI_RS17055 | -
Myo-Inositol 3-Phosphatase | H2O + 1D-myo-inositol 3-phosphate(2-) → myo-inositol + phosphate | cytosol | 3.1.3.25 | IKI_RS17055 | -
Myo-Inositol 4-Phosphatase | H2O + 1D-myo-inositol 4-phosphate(2-) → myo-inositol + phosphate | cytosol | 3.1.3.25 | IKI_RS17055 | -
ATP:1-phosphatidyl-1D-myo-inositol-4-phosphate 5-phosphotransferase | ATP + 1-phosphatidyl-1D-myo-inositol 4-phosphate(3-) ⇌ ADP + H+ + phosphatidylinositol 4,5-bisphosphate | cytosol | - | WP_000836652.1 | -

Genes: IKI_RS17055, WP_000836652.1